Path2Models BMID000000140531: Reactions with no subsystem (part 3 of 6)
Organism: Escherichia coli O127:H6 (strain E2348/69 / EPEC)
931 reactions and 727 genes.

312. MNXR22344_i, EC 4.2.1.-
   H2O + (2E)-3-[(3aS,4S,5R,7aS)-5-hydroxy-7a-methyl-1-oxo-octahydro-1H-inden-4-yl]prop-2-enoyl-CoA ⇌ 3-[(3aS,4S,5R,7aS)-5-hydroxy-7a-methyl-1-oxo-octahydro-1H-inden-4-yl]-3-hydroxypropanoyl-CoA  (intracellular)

313. MNXR61936_i, EC 1.3.1.76
   2 H(+) + NADH(2-) + sirohydrochlorin ⇌ H(+) + precorrin-2(7-) + NAD(+)  (intracellular)
   Genes: MetaCyc_GJAO_3754_MONOMER

314. MNXR6043_i, EC 2.1.1.107
   S-adenosyl-L-homocysteine + precorrin-2(7-) ⇌ S-adenosyl-L-methionine + precorrin-1(8-)  (intracellular)
   Genes: MetaCyc_GJAO_4255_MONOMER

315. S-adenosyl-L-methionine:uroporphyrinogen-III C-methyltransferase (MNXR5475_i), EC 2.1.1.107
   H(+) + S-adenosyl-L-homocysteine + precorrin-1(8-) ⇌ S-adenosyl-L-methionine + uroporphyrinogen III(8-)  (intracellular)
   Genes: MetaCyc_GJAO_3754_MONOMER or MetaCyc_GJAO_4255_MONOMER

316. MNXR24120_i, EC 2.4.99.17
   2 H(+) + an epoxyqueuosine34 in tRNA + adenine + L-methionine zwitterion ⇌ a 7-aminomethyl-7-deazaguanosine34 in tRNA + S-adenosyl-L-methionine  (intracellular)
   Genes: MetaCyc_GJAO_352_MONOMER

317. MNXR63854_i, EC 2.4.2.29
   7-ammoniomethyl-7-deazaguanine + a guanine34 in tRNA ⇌ a 7-aminomethyl-7-deazaguanosine34 in tRNA + guanine  (intracellular)
   Genes: MetaCyc_GJAO_353_MONOMER

318. MNXR24172_i, EC 3.2.2.1
   H2O + guanosine ⇌ aldehydo-D-ribose + guanine  (intracellular)

319. MNXR6175_i, EC 3.2.2.3
   H2O + uridine ⇌ uracil + aldehydo-D-ribose  (intracellular)
   Genes: MetaCyc_GJAO_559_MONOMER

320. MNXR5507_i, EC 3.2.2.-
   H2O + cytidine ⇌ aldehydo-D-ribose + cytosine  (intracellular)

321. MNXR22786_i
   H(+) + ribose-1-arsenate + dihydrolipoate ⇌ lipoate + aldehydo-D-ribose + arsenite(1-)  (intracellular)
   Genes: MetaCyc_GJAO_3876_MONOMER

322. MNXR20082_i, EC 3.2.2.7
   H2O + adenosine ⇌ adenine + aldehydo-D-ribose  (intracellular)
   Genes: MetaCyc_GJAO_31_MONOMER

323. MNXR62118_i, EC 2.7.1.15
   H(+) + ADP + D-ribose 5-phosphate ⇌ aldehydo-D-ribose + ATP  (intracellular)
   Genes: MetaCyc_GJAO_67_MONOMER or MetaCyc_GJAO_4205_MONOMER

324. MNXR24255_i
   beta-D-ribose ⇌ aldehydo-D-ribose  (intracellular)

325. ATP:3'-dephospho-CoA 5-triphosphoribosyltransferase (MNXR55961_i), EC 2.7.8.25
   adenine + 2'-(5''-triphosphoribosyl)-3'-dephospho-CoA ⇌ ATP + 3'-dephospho-CoA(2-)  (intracellular)
   Genes: MetaCyc_GJAO_529_MONOMER or MetaCyc_GJAO_530_MONOMER

326. MNXR21687_i, EC 2.4.2.1
   5'-deoxy-5'-fluoroadenosine + phosphate ⇌ 5-fluoro-5-deoxy-D-ribose-1-phosphate + adenine  (intracellular)
   Genes: MetaCyc_GJAO_2680_MONOMER or MetaCyc_GJAO_4870_MONOMER

327. MNXR21688_i, EC 5.3.1.-
   5-fluoro-5-deoxy-D-ribose-1-phosphate ⇌ 5-fluoro-5-deoxy-d-ribulose-1-phosphate  (intracellular)

328. MNXR21689_i
   fluoroacetaldehyde + glycerone phosphate ⇌ 5-fluoro-5-deoxy-d-ribulose-1-phosphate  (intracellular)

329. MNXR21667_i, EC 2.4.2.1
   5'-chloro-5'-deoxyadenosine + phosphate ⇌ 5-chloro-5-deoxyribose 1-phosphate + adenine  (intracellular)
   Genes: MetaCyc_GJAO_2680_MONOMER or MetaCyc_GJAO_4870_MONOMER

330. MNXR24028_i, EC 1.20.4.1
   H2O + arsenite(1-) + an oxidized glutaredoxin ⇌ a reduced glutaredoxin + arsenate(2-)  (intracellular)
   Genes: MetaCyc_GJAO_3876_MONOMER

331. MNXR20655_i, EC 1.8.4.-
   2 glutathione + an oxidized glutaredoxin ⇌ glutathione disulfide(2-) + a reduced glutaredoxin  (intracellular)

332. MNXR37677_i, EC 2.4.2.1
   purine ribonucleoside + arsenate(2-) ⇌ ribose-1-arsenate + purine nucleobase  (intracellular)
   Genes: MetaCyc_GJAO_2680_MONOMER or MetaCyc_GJAO_4870_MONOMER

333. RXN-14029
   a purine 2'-deoxyribonucleoside: + phosphate ⇌ purine nucleobase + 2-deoxy-alpha-D-ribose 1-phosphate(2-)  (intracellular)
   Genes: MetaCyc_GJAO_2680_MONOMER or MetaCyc_GJAO_4870_MONOMER

334. MNXR37237_i, EC 2.4.2.1
   purine ribonucleoside + phosphate ⇌ alpha-D-ribose 1-phosphate(2-) + purine nucleobase  (intracellular)
   Genes: MetaCyc_GJAO_2680_MONOMER or MetaCyc_GJAO_4870_MONOMER

335. MNXR55873_i
   H(+) + ADP + alpha-D-ribose 1,5-bisphosphate ⇌ alpha-D-ribose 1-phosphate(2-) + ATP  (intracellular)

336. MNXR62751_i, EC 3.5.1.-
   H2O + a [lipoyl-carrier protein] N6-lipoyl-L-lysine ⇌ lipoate + lipoylprotein  (intracellular)

337. MNXR24114_i, EC 2.7.7.63
   H(+) + an apo glycine-cleavage complex H protein + lipoate + ATP ⇌ diphosphate(3-) + AMP + a [glycine-cleavage complex H protein] N6-lipoyl-L-lysine  (intracellular)
   Genes: MetaCyc_GJAO_4872_MONOMER

338. MNXR62752_i, EC 2.3.1.200
   a [lipoyl-carrier protein] N6-lipoyl-L-lysine + glycine cleavage system lipoyl carrier ⇌ a [glycine-cleavage complex H protein] N6-lipoyl-L-lysine + lipoylprotein  (intracellular)

339. MNXR62758_i, EC 2.7.7.63
   AMP + a [glycine-cleavage complex H protein] N6-lipoyl-L-lysine ⇌ an apo glycine-cleavage complex H protein + lipoyl-AMP(1-)  (intracellular)
   Genes: MetaCyc_GJAO_4872_MONOMER

340. MNXR63595_i, EC 2.7.7.63
   AMP + a [lipoyl-carrier protein] N6-lipoyl-L-lysine ⇌ lipoyl-AMP(1-) + lipoylprotein  (intracellular)
   Genes: MetaCyc_GJAO_4872_MONOMER

341. MNXR62885_i, EC 6.2.1.20
   diphosphate(3-) + AMP + a palmitoyl-[acp] ⇌ palmitate + ATP + holo-[acyl-carrier protein]  (intracellular)
   Genes: MetaCyc_GJAO_3217_MONOMER

342. MNXR37881_i, EC 2.3.1.41
   CO(2) + a 3-oxo-octanoyl-[acp] + holo-[acyl-carrier protein] ⇌ a malonyl-[acp] + a hexanoyl-[acp]  (intracellular)

343. RXN3O-1803
   a palmitoyl-[acp] + a malonyl-[acp] ⇌ a 3-oxo-stearoyl-[acp] + CO(2) + holo-[acyl-carrier protein]  (intracellular)

344. MNXR63788_i, EC 2.3.1.41
   H(+) + a palmitoyl-[acp] + malonyl-CoA ⇌ a 3-oxo-stearoyl-[acp] + CoA + CO(2)  (intracellular)

345. MNXR63219_i
   H(+) + a 2(R)-hydroperoxy fatty acid ⇌ CO(2) + H2O + fatty aldehyde  (intracellular)

346. MNXR64148_i, EC 1.2.1.-
   H2O + fatty aldehyde + NAD(+) ⇌ 2 H(+) + NADH(2-) + a straight chain 2,3,4-saturated fatty acid  (intracellular)

347. MNXR64149_i, EC 6.2.1.-
   diphosphate(3-) + AMP + a straight chain 2,3,4-saturated fatty acyl CoA ⇌ CoA + ATP + a straight chain 2,3,4-saturated fatty acid  (intracellular)
   Genes: MetaCyc_GJAO_1987_MONOMER or MetaCyc_GJAO_3381_MONOMER

348. MNXR62107_i, EC 1.8.1.-
   H2O + NAD(+) + a primary alcohol ⇌ H(+) + NADH(2-) + alkyl hydroperoxide  (intracellular)
   Genes: MetaCyc_GJAO_523_MONOMER or MetaCyc_GJAO_524_MONOMER

349. MNXR63926_i, EC 1.11.1.15
   thioredoxin + alkyl hydroperoxide ⇌ thioredoxin disulfide + H2O + a primary alcohol  (intracellular)
   Genes: MetaCyc_GJAO_1565_MONOMER or MetaCyc_GJAO_2805_MONOMER

350. Glycerophosphodiester glycerophosphohydrolase (MNXR59196_i), EC 3.1.4.46
   H2O + glycerol 1-phosphodiester ⇌ H(+) + sn-glycerol 3-phosphate(2-) + a primary alcohol  (intracellular)
   Genes: MetaCyc_GJAO_2461_MONOMER or MetaCyc_GJAO_3826_MONOMER

351. Carboxylic-ester hydrolase (MNXR59173_i), EC 3.1.1.1
   H(+) + fatty acid anion + a primary alcohol ⇌ carboxylic ester + H2O  (intracellular)
   Genes: MetaCyc_GJAO_3793_MONOMER

352. Acetic-ester acetylhydrolase (MNXR59172_i), EC 3.1.1.6
   H2O + acetyl ester ⇌ H(+) + acetate + a primary alcohol  (intracellular)
   Genes: MetaCyc_GJAO_424_MONOMER

353. MNXR61891_i, EC 3.2.1.31
   acceptor beta-D-glucuronoside + H2O ⇌ a primary alcohol + D-glucuronate  (intracellular)
   Genes: MetaCyc_GJAO_1756_MONOMER

354. MNXR61965_i, EC 5.3.1.12
   keto-D-fructuronate ⇌ D-glucuronate  (intracellular)
   Genes: MetaCyc_GJAO_3508_MONOMER

355. MNXR20227_i, EC 3.1.2.16
   6 H2O + a [citrate-lyase] (acetyl form) ⇌ 6 acetate + a [citrate-lyase] (thiol form)  (intracellular)

356. MNXR19391_i, EC 2.3.1.49
   S-acetylphosphopantotheine(2-) + a [citrate-lyase] (thiol form) ⇌ D-pantetheine 4'-phosphate + a [citrate-lyase] (acetyl form)  (intracellular)

357. MNXR20224_i, EC 6.2.1.22
   acetate + ATP + a [citrate-lyase] (thiol form) ⇌ diphosphate(3-) + AMP + a [citrate-lyase] (acetyl form)  (intracellular)
   Genes: MetaCyc_GJAO_534_MONOMER

358. MNXR20228_i, EC 4.1.3.34
   oxaloacetate + a [citrate-lyase] (acetyl form) ⇌ a [citrate-lyase] (citryl form)  (intracellular)
   Genes: MetaCyc_GJAO_533_MONOMER

359. MNXR20229_i, EC 2.8.3.10
   citrate + a [citrate-lyase] (acetyl form) ⇌ a [citrate-lyase] (citryl form) + acetate  (intracellular)
   Genes: MetaCyc_GJAO_533_MONOMER

360. MNXR61935_i, EC 3.1.1.6
   H2O + 13-sophorosyloxydocosanoate 6',6''-diacetate ⇌ H(+) + acetate + 13-[O(2')-β-D-glucopyranosyl-β-D-glucopyranosyloxy]docosanoate O(6'')-acetate  (intracellular)
   Genes: MetaCyc_GJAO_424_MONOMER

361. MNXR61934_i, EC 3.1.1.6
   H2O + 13-[O(2')-β-D-glucopyranosyl-β-D-glucopyranosyloxy]docosanoate O(6'')-acetate ⇌ H(+) + acetate + 13-[O(2')-β-D-glucopyranosyl-β-D-glucopyranosyloxy]docosanoate  (intracellular)
   Genes: MetaCyc_GJAO_424_MONOMER

362. RXN-13889
   a sophorosyloxyfatty acid 6',6''-diacetate: + H2O ⇌ a sophorosyloxyfatty acid O(6'')-acetate: + acetate + H(+)  (intracellular)
   Genes: MetaCyc_GJAO_424_MONOMER

363. RXN-13890
   a sophorosyloxyfatty acid O(6'')-acetate: + H2O ⇌ a sophorosyloxyfatty acid: + acetate + H(+)  (intracellular)
   Genes: MetaCyc_GJAO_424_MONOMER

364. MNXR32316_i, EC 2.1.1.152
   H(+) + S-adenosyl-L-homocysteine + acetate + precorrin-6A ⇌ precorrin-5(8-) + S-adenosyl-L-methionine + H2O  (intracellular)

365. S-adenosyl-L-methionine:(E)-prop-1-ene-1,2,3-tricarboxylate 2'-O-methyltransferase (MNXR441_i), EC 2.1.1.144
   trans-aconitate(3-) + S-adenosyl-L-methionine ⇌ S-adenosyl-L-homocysteine + (2E)-3-(methoxycarbonyl)pent-2-enedioate(2-)  (intracellular)
   Genes: MetaCyc_GJAO_1694_MONOMER

366. MNXR62389_i, EC 2.1.1.197
   S-adenosyl-L-homocysteine + malonyl-CoA methyl ester ⇌ S-adenosyl-L-methionine + malonyl-CoA  (intracellular)

367. MNXR63875_i, EC 6.4.1.2
   a biotinylated [BCCP dimer] + malonyl-CoA ⇌ a carboxylated-biotinylated [BCCP dimer] + acetyl-CoA(4-)  (intracellular)
   Genes: MetaCyc_GJAO_2535_MONOMER

368. MNXR1597_i, EC 2.3.1.57, 2.6.1.29
   H(+) + CoA + N(1)-acetylsperminium(3+) ⇌ acetyl-CoA(4-) + spermine(4+)  (intracellular)
   Genes: MetaCyc_GJAO_1722_MONOMER

369. MNXR20296_i, EC 2.3.1.57
   H(+) + CoA + Aliphatic-N-Acetyl-Diamines ⇌ an aliphatic α,ω-diamine + acetyl-CoA(4-)  (intracellular)
   Genes: MetaCyc_GJAO_1722_MONOMER

370. MNXR4886_i, EC 2.3.1.57
   H(+) + CoA + N(1)-acetylspermidine ⇌ spermidine(3+) + acetyl-CoA(4-)  (intracellular)

371. Acyl-CoA:beta-D-galactoside 6-acetyltransferase (MNXR35737_i), EC 2.3.1.18
   CoA + 6-O-acetyl-beta-D-galactoside ⇌ acetyl-CoA(4-) + a beta-D-galactoside  (intracellular)
   Genes: MetaCyc_GJAO_309_MONOMER

372. MNXR61701_i, EC 3.2.1.23
   H2O + a beta-D-galactoside ⇌ beta-D-galactose + a non galactosylated galactose acceptor  (intracellular)
   Genes: MetaCyc_GJAO_311_MONOMER

373. MNXR8754_i, EC 5.1.3.3, 5.1.3.-
   beta-D-galactose ⇌ alpha-D-galactose  (intracellular)
   Genes: MetaCyc_GJAO_663_MONOMER or MetaCyc_GJAO_4346_MONOMER

374. MNXR20373_i, EC 2.7.1.6
   H(+) + alpha-D-galactose 1-phosphate(2-) + ADP ⇌ ATP + alpha-D-galactose  (intracellular)
   Genes: MetaCyc_GJAO_664_MONOMER

375. MNXR21524_i, EC 3.2.1.22
   stachyose + H2O ⇌ alpha-D-galactose + raffinose  (intracellular)
   Genes: MetaCyc_GJAO_4627_MONOMER

376. MNXR20123_i, EC 3.2.1.22
   H2O + beta-melibiose ⇌ beta-D-glucose + alpha-D-galactose  (intracellular)
   Genes: MetaCyc_GJAO_4627_MONOMER

377. MNXR61892_i, EC 3.2.1.108, 3.2.1.23
   H2O + alpha-lactose ⇌ beta-D-glucose + beta-D-galactose  (intracellular)
   Genes: MetaCyc_GJAO_311_MONOMER

378. MNXR24841_i, EC 3.2.1.93
   H2O + alpha,alpha-trehalose 6-phosphate(2-) ⇌ beta-D-glucose + beta-D-glucose 6-phosphate(2-)  (intracellular)
   Genes: MetaCyc_GJAO_4749_MONOMER

379. MNXR22119_i, EC 3.2.1.177
   beta-D-glucose + alpha-D-xylose ⇌ isoprimeverose + H2O  (intracellular)
   Genes: MetaCyc_GJAO_4070_MONOMER

380. MNXR49061_i, EC 3.2.1.21
   beta-D-glucose + a non glucosylated glucose acceptor ⇌ beta-D-glucoside + H2O  (intracellular)
   Genes: MetaCyc_GJAO_2356_MONOMER

381. MNXR19759_i, EC 3.2.1.26
   beta-D-fructofuranose + beta-D-glucose 6-phosphate(2-) ⇌ sucrose 6(F)-phosphate(2-) + H2O  (intracellular)
   Genes: MetaCyc_GJAO_2638_MONOMER or MetaCyc_GJAO_3148_MONOMER

382. MNXR6513_i, EC 3.2.1.-, 3.2.1.22
   H2O + raffinose ⇌ sucrose + alpha-D-galactose  (intracellular)
   Genes: MetaCyc_GJAO_4627_MONOMER

383. MNXR62547_i, EC 3.2.1.22
   A + alpha-D-galactose ⇌ H2O + alpha-D-galactoside  (intracellular)
   Genes: MetaCyc_GJAO_4627_MONOMER

384. Sugar-phosphate phosphohydrolase (MNXR59188_i), EC 3.1.3.23
   H2O + sugar phosphate ⇌ sucrose + phosphate  (intracellular)
   Genes: MetaCyc_GJAO_4151_MONOMER or MetaCyc_GJAO_4281_MONOMER

385. Acetyl-CoA:N-hydroxyarylamine O-acetyltransferase (MNXR60760_i), EC 2.3.1.118
   CoA + N-acetoxyarylamine ⇌ an N-hydroxy-arylamine + acetyl-CoA(4-)  (intracellular)
   Genes: MetaCyc_GJAO_1653_MONOMER

386. MNXR19386_i, EC 2.3.1.180
   CoA + CO(2) + an acetoacetyl-[acp] ⇌ acetyl-CoA(4-) + a malonyl-[acp]  (intracellular)
   Genes: MetaCyc_GJAO_1220_MONOMER or MetaCyc_GJAO_1224_MONOMER or MetaCyc_GJAO_2542_MONOMER

387. MNXR37315_i, EC 2.3.1.41
   a 3-oxo-cis-Δ7-tetradecenoyl-[acp] + CO(2) + holo-[acyl-carrier protein] ⇌ a cis-Δ5-dodecenoyl-[acp] + a malonyl-[acp]  (intracellular)

388. MNXR24132_i, EC 1.3.1.10
   H(+) + a trans-Δ3-cis-Δ5-dodecenoyl-[acp] + NADPH ⇌ a cis-Δ5-dodecenoyl-[acp] + NADP(+)  (intracellular)
   Genes: MetaCyc_GJAO_1530_MONOMER

389. MNXR62451_i, EC 1.2.1.80
   H(+) + NADPH + a stearoyl-[acp] ⇌ octadecanal + NADP(+) + holo-[acyl-carrier protein]  (intracellular)

390. MNXR37413_i, EC 2.3.1.41
   a 3-oxo-pimelyl-[acp] methyl ester + CO(2) + holo-[acyl-carrier protein] ⇌ a glutaryl-[acp] methyl ester + a malonyl-[acp]  (intracellular)

391. MNXR21508_i, EC 1.3.1.10
   H(+) + an enoylglutaryl-[acp] methyl ester + NADPH ⇌ a glutaryl-[acp] methyl ester + NADP(+)  (intracellular)
   Genes: MetaCyc_GJAO_1530_MONOMER

392. MNXR22342_i, EC 1.1.1.145
   H(+) + NADPH + 3-[(3aS,4S,7aS)-7a-methyl-1,5-dioxo-octahydro-1H-inden-4-yl]propanoyl-CoA ⇌ 5-hydroxy-3-[(3aS,4S,5R,7aS)-7a-methyl-1,5-dioxo-octahydro-1H-inden-4-yl]propanoyl-CoA + NADP(+)  (intracellular)

393. MNXR62680_i, EC 1.3.99.-
   AH2 + (2E)-3-[(3aS,4S,5R,7aS)-5-hydroxy-7a-methyl-1-oxo-octahydro-1H-inden-4-yl]prop-2-enoyl-CoA ⇌ 5-hydroxy-3-[(3aS,4S,5R,7aS)-7a-methyl-1,5-dioxo-octahydro-1H-inden-4-yl]propanoyl-CoA + an oxidized electron acceptor  (intracellular)

394. donor:hydrogen-peroxide oxidoreductase (MNXR59494_i), EC 1.11.1.16, 1.11.1.21, 1.11.1.7
   2 H2O + an oxidized electron acceptor ⇌ hydrogen peroxide + AH2  (intracellular)
   Genes: MetaCyc_GJAO_1918_MONOMER or MetaCyc_GJAO_4412_MONOMER

395. formate:acceptor oxidoreductase (MNXR57340_i), EC 1.1.99.33
   H(+) + formate + an oxidized electron acceptor ⇌ CO(2) + AH2  (intracellular)
   Genes: MetaCyc_GJAO_4356_MONOMER or MetaCyc_GJAO_4358_MONOMER

396. hydrogen:(acceptor) oxidoreductase (MNXR57817_i), EC 1.12.1.2, 1.12.2.1, 1.12.99.6
   AH2 ⇌ an oxidized electron acceptor + H2  (intracellular)
   Genes: MetaCyc_GJAO_991_MONOMER or MetaCyc_GJAO_992_MONOMER or MetaCyc_GJAO_993_MONOMER or MetaCyc_GJAO_3400_MONOMER or MetaCyc_GJAO_3401_MONOMER or MetaCyc_GJAO_3402_MONOMER or MetaCyc_GJAO_3403_MONOMER

397. NADH:acceptor oxidoreductase (MNXR56309_i), EC 1.6.99.3, 1.6.99.5
   H(+) + NADH(2-) + an oxidized electron acceptor ⇌ AH2 + NAD(+)  (intracellular)
   Genes: MetaCyc_GJAO_2495_MONOMER or MetaCyc_GJAO_2496_MONOMER or MetaCyc_GJAO_2497_MONOMER or MetaCyc_GJAO_2498_MONOMER or MetaCyc_GJAO_2499_MONOMER or MetaCyc_GJAO_2500_MONOMER or MetaCyc_GJAO_2501_MONOMER or MetaCyc_GJAO_2502_MONOMER or MetaCyc_GJAO_2503_MONOMER or MetaCyc_GJAO_2504_MONOMER or MetaCyc_GJAO_2506_MONOMER or MetaCyc_GJAO_2507_MONOMER

398. MNXR61909_i, EC 1.3.99.-
   crotonobetainyl-CoA + AH2 ⇌ gamma-butyrobetainyl-CoA + an oxidized electron acceptor  (intracellular)
   Genes: MetaCyc_GJAO_41_MONOMER

399. MNXR63868_i, EC 2.8.3.-
   4-(trimethylammonio)butanoate + L-carnitinyl-CoA ⇌ (R)-carnitine + gamma-butyrobetainyl-CoA  (intracellular)
   Genes: MetaCyc_GJAO_40_MONOMER

400. MNXR62007_i, EC 6.2.1.-
   diphosphate(3-) + AMP + L-carnitinyl-CoA ⇌ CoA + (R)-carnitine + ATP  (intracellular)
   Genes: MetaCyc_GJAO_39_MONOMER

401. D-amino-acid:(acceptor) oxidoreductase (deaminating) (MNXR60369_i), EC 1.4.99.1
   H2O + a D-amino acid + an oxidized electron acceptor ⇌ H(+) + NH4(+) + AH2 + a 2-oxocarboxylate  (intracellular)
   Genes: MetaCyc_GJAO_1350_MONOMER

402. MNXR62000_i
   pyruvate + AH2 ⇌ (S)-lactate + an oxidized electron acceptor  (intracellular)
   Genes: MetaCyc_GJAO_3424_MONOMER or MetaCyc_GJAO_3995_MONOMER

403. MNXR62325_i, EC 1.4.5.1
   H2O + an electron-transfer-related quinone + a D-amino acid ⇌ NH4(+) + a 2-oxocarboxylate + an electron-transfer-related quinol  (intracellular)
   Genes: MetaCyc_GJAO_1350_MONOMER

404. MNXR49865_i, EC 1.1.5.3
   glycerone phosphate + an electron-transfer-related quinol ⇌ an electron-transfer-related quinone + sn-glycerol 3-phosphate(2-)  (intracellular)
   Genes: MetaCyc_GJAO_2463_MONOMER or MetaCyc_GJAO_2464_MONOMER or MetaCyc_GJAO_2465_MONOMER or MetaCyc_GJAO_3806_MONOMER

405. MNXR62335_i, EC 1.1.5.6
   H(+) + an electron-transfer-related quinone + formate ⇌ CO(2) + an electron-transfer-related quinol  (intracellular)
   Genes: MetaCyc_GJAO_1661_MONOMER or MetaCyc_GJAO_1663_MONOMER

406. MNXR49847_i, EC 1.6.5.10
   H(+) + an electron-transfer-related quinone + NADPH ⇌ NADP(+) + an electron-transfer-related quinol  (intracellular)
   Genes: MetaCyc_GJAO_3436_MONOMER

407. MNXR49244_i, EC 1.1.5.-
   pyruvate + an electron-transfer-related quinol ⇌ an electron-transfer-related quinone + (R)-lactate  (intracellular)
   Genes: MetaCyc_GJAO_2357_MONOMER

408. MNXR49238_i, EC 1.4.5.-
   NH4(+) + pyruvate + an electron-transfer-related quinol ⇌ D-alanine zwitterion + H2O + an electron-transfer-related quinone  (intracellular)

409. UDP-N-acetylmuramoyl-L-alanyl-D-glutamyl-6-carboxy-L-lysyl-D-alanyl-D-alanine carboxypeptidase (MNXR60968_i), EC 3.4.17.8
   D-alanine zwitterion + UDP-N-acetylmuramoyl-L-alanyl-D-glutamyl-meso-2,6-diaminoheptanedioate-D-alanine(4-) ⇌ UDP-N-acetylmuramoyl-L-alanyl-D-glutamyl-6-carboxy-L-lysyl-D-alanyl-D-alanine + H2O  (intracellular)
   Genes: MetaCyc_GJAO_547_MONOMER or MetaCyc_GJAO_821_MONOMER or MetaCyc_GJAO_2227_MONOMER or MetaCyc_GJAO_3589_MONOMER

410. MNXR62269_i, EC 2.7.8.-
   UDP-N-acetylmuramoyl-L-alanyl-D-glutamyl-6-carboxy-L-lysyl-D-alanyl-D-alanine + trans,octacis-decaprenyl phosphate ⇌ N-acetylmuramoyl-pentapeptide-diphospho-decaprenol + UMP(2-)  (intracellular)
   Genes: MetaCyc_GJAO_94_MONOMER

411. MNXR62270_i, EC 2.4.1.227
   H(+) + N-acetylglucosamine--N-acetylmuramyl-(pentapeptide) pyrophosphoryl-decaprenol + UDP ⇌ N-acetylmuramoyl-pentapeptide-diphospho-decaprenol + UDP-N-acetyl-alpha-D-glucosamine(2-)  (intracellular)
   Genes: MetaCyc_GJAO_97_MONOMER

412. UDP-N-acetyl-D-glucosamine:undecaprenyl-phosphate N-acetyl-D-glucosamine phosphotransferase (MNXR39721_i), EC 2.7.8.33
   UDP-N-acetyl-alpha-D-glucosamine(2-) + ditrans,octacis-undecaprenyl phosphate ⇌ N-acetyl-D-glucosaminyldiphospho-ditrans,octacis-undecaprenol + UMP(2-)  (intracellular)
   Genes: MetaCyc_GJAO_4234_MONOMER

413. MNXR14429_i, EC 3.1.3.2, 3.6.1.29, 3.6.1.5
   H(+) + 2 H(+) + UMP(2-) + 2 phosphate ⇌ UTP (3-) + 2 H2O  (intracellular)

414. MNXR24364_i
   H2O + an oxidized flavodoxin + dUTP(3-) ⇌ UTP (3-) + a reduced flavodoxin  (intracellular)

415. RXN-13991
   a 7,8-dihydroxy-long-chain acyl-[acp]: + dioxygen + a reduced flavodoxin ⇌ 7-oxoheptanoyl-[acyl-carrier-protein]: + an n-alkanal + 2 H2O + an oxidized flavodoxin  (intracellular)

416. RXN-13834
   acyl-[acyl-carrier protein] + 2 a reduced flavodoxin + 3 dioxygen ⇌ a pimelyl-[acp] + an n-alkanal + 2 an oxidized flavodoxin + 3 H2O + H(+)  (intracellular)

417. MNXR21513_i, EC 3.1.1.85
   H(+) + a pimelyl-[acp] + methanol ⇌ a pimelyl-[acp] methyl ester + H2O  (intracellular)

418. MNXR21512_i, EC 1.3.1.10
   H(+) + an enoylpimelyl-[acp] methyl ester + NADPH ⇌ a pimelyl-[acp] methyl ester + NADP(+)  (intracellular)
   Genes: MetaCyc_GJAO_1530_MONOMER

419. 5,6,7,8-tetrahydropteridine:NADP+ oxidoreductase (MNXR7654_i), EC 1.5.1.34
   H(+) + 6,7-dihydropteridine + NADPH ⇌ 5,6,7,8-tetrahydropteridine + NADP(+)  (intracellular)
   Genes: MetaCyc_GJAO_493_MONOMER

420. MNXR63938_i, EC 1.5.1.-
   H(+) + NADPH + 7,8-dihydromonapterin ⇌ tetrahydromonapterin + NADP(+)  (intracellular)
   Genes: MetaCyc_GJAO_1745_MONOMER

421. MNXR63636_i, EC 1.2.1.76
   H(+) + NADPH + succinyl-CoA ⇌ CoA + 4-oxobutanoate + NADP(+)  (intracellular)
   Genes: MetaCyc_GJAO_1700_MONOMER or MetaCyc_GJAO_3024_MONOMER

422. nitric oxide, NADPH2:oxygen oxidoreductase (MNXR3850_i), EC 1.14.12.17
   H(+) + 2 nitrate + NADP(+) ⇌ 2 nitric oxide + 2 dioxygen + NADPH  (intracellular)
   Genes: MetaCyc_GJAO_2920_MONOMER

423. R09996 (MNXR21517_i)
   dioxygen + dinitrogen ⇌ 2 nitric oxide  (intracellular)

424. MNXR22275_i, EC 1.7.9.-
   H2O + 2 an oxidized pseudoazurin + dinitrogen oxide ⇌ 2 H(+) + a reduced pseudoazurin + 2 nitric oxide  (intracellular)
   Genes: MetaCyc_GJAO_3074_MONOMER

425. MNXR62553_i, EC 1.7.5.2
   H2O + dinitrogen oxide + a menaquinone ⇌ 2 nitric oxide + a menaquinol  (intracellular)
   Genes: MetaCyc_GJAO_3074_MONOMER

426. MNXR52433_i, EC 1.7.2.3
   H2O + trimethylamine + a menaquinone ⇌ H(+) + a menaquinol + trimethylamine N-oxide  (intracellular)
   Genes: MetaCyc_GJAO_2060_MONOMER

427. MNXR63934_i, EC 1.3.5.3
   protoporphyrinogen(2-) + 3 a menaquinone ⇌ 3 a menaquinol + Protoporphyrin  (intracellular)
   Genes: MetaCyc_GJAO_4316_MONOMER

428. MNXR52040_i, EC 1.1.5.6
   2 H(+) + formate + a menaquinone ⇌ H(+) + CO(2) + a menaquinol  (intracellular)
   Genes: MetaCyc_GJAO_1661_MONOMER or MetaCyc_GJAO_1663_MONOMER or MetaCyc_GJAO_4356_MONOMER or MetaCyc_GJAO_4358_MONOMER

429. MNXR63898_i, EC 1.12.99.6
   2 H(+) + H2 + a menaquinone ⇌ 2 H(+) + a menaquinol  (intracellular)
   Genes: MetaCyc_GJAO_991_MONOMER or MetaCyc_GJAO_992_MONOMER or MetaCyc_GJAO_993_MONOMER or MetaCyc_GJAO_3400_MONOMER or MetaCyc_GJAO_3401_MONOMER or MetaCyc_GJAO_3402_MONOMER or MetaCyc_GJAO_3403_MONOMER

430. MNXR63917_i, EC 1.6.5.-
   5 H(+) + NADH(2-) + a menaquinone ⇌ 4 H(+) + a menaquinol + NAD(+)  (intracellular)
   Genes: MetaCyc_GJAO_2505_MONOMER

431. MNXR52452_i, EC 1.1.5.4
   a menaquinol + oxaloacetate ⇌ a menaquinone + (S)-malate  (intracellular)
   Genes: MetaCyc_GJAO_2433_MONOMER

432. MNXR52426_i, EC 1.7.5.1
   2 H(+) + nitrite + H2O + a menaquinone ⇌ 2 H(+) + nitrate + a menaquinol  (intracellular)
   Genes: MetaCyc_GJAO_1391_MONOMER or MetaCyc_GJAO_1655_MONOMER or MetaCyc_GJAO_1656_MONOMER or MetaCyc_GJAO_1657_MONOMER or MetaCyc_GJAO_1658_MONOMER or MetaCyc_GJAO_2428_MONOMER

433. MNXR52112_i, EC 1.3.5.4
   succinate(2-) + a menaquinone ⇌ a menaquinol + fumarate(2-)  (intracellular)
   Genes: MetaCyc_GJAO_4660_MONOMER or MetaCyc_GJAO_4661_MONOMER or MetaCyc_GJAO_4662_MONOMER or MetaCyc_GJAO_4663_MONOMER

434. MNXR22505_i, EC 4.3.2.1
   L-canavanine + fumarate(2-) ⇌ canavaninosuccinate  (intracellular)
   Genes: MetaCyc_GJAO_4433_MONOMER

435. MNXR20784_i, EC 6.3.4.5
   H(+) + canavaninosuccinate + diphosphate(3-) + AMP ⇌ O-ureidohomoserine + ATP + L-aspartate(1-)  (intracellular)
   Genes: MetaCyc_GJAO_3579_MONOMER

436. MNXR23556_i, EC 2.1.3.-
   carbamoyl phosphate(2-) + L-canaline ⇌ O-ureidohomoserine + phosphate  (intracellular)
   Genes: MetaCyc_GJAO_3236_MONOMER or MetaCyc_GJAO_4762_MONOMER

437. MNXR36924_i, EC 3.4.13.21
   an L-amino acid + L-aspartate(1-) ⇌ a dipetide with aspartate at N-terminal + H2O  (intracellular)
   Genes: MetaCyc_GJAO_4507_MONOMER

438. MNXR55084_i, EC 1.4.3.-, 1.4.3.16
   H(+) + succinate(2-) + Iminoaspartate ⇌ L-aspartate(1-) + fumarate(2-)  (intracellular)
   Genes: MetaCyc_GJAO_2945_MONOMER

439. MNXR62049_i, EC 1.9.6.1
   nitrite + ferricytochrome ⇌ nitrate + ferrocytochrome  (intracellular)
   Genes: MetaCyc_GJAO_1391_MONOMER or MetaCyc_GJAO_1655_MONOMER or MetaCyc_GJAO_1656_MONOMER or MetaCyc_GJAO_1657_MONOMER or MetaCyc_GJAO_1658_MONOMER or MetaCyc_GJAO_2428_MONOMER

440. MNXR37177_i, EC 1.1.5.4
   a quinone + (S)-malate ⇌ a quinol + oxaloacetate  (intracellular)
   Genes: MetaCyc_GJAO_1666_MONOMER or MetaCyc_GJAO_2433_MONOMER or MetaCyc_GJAO_3424_MONOMER or MetaCyc_GJAO_3636_MONOMER

441. MNXR64180_i, EC 1.1.5.8
   a quinone + shikimate ⇌ a quinol + 3-Dehydroshikimate  (intracellular)
   Genes: MetaCyc_GJAO_1835_MONOMER

442. quinate:quinone 3-oxidoreductase (MNXR36694_i), EC 1.1.5.8
   a quinone + (-)-quinate ⇌ a quinol + (-)-3-dehydroquinate  (intracellular)
   Genes: MetaCyc_GJAO_1835_MONOMER

443. NADPH:quinone oxidoreductase (MNXR60400_i), EC 1.6.5.10, 1.6.5.2
   H(+) + a quinone + NADPH ⇌ a quinol + NADP(+)  (intracellular)
   Genes: MetaCyc_GJAO_4726_MONOMER

444. reduced-riboflavin:NADP+ oxidoreductase (MNXR2261_i), EC 1.5.1.30, 1.5.1.41
   2 H(+) + riboflavin + NADPH ⇌ H(+) + reduced riboflavin + NADP(+)  (intracellular)
   Genes: MetaCyc_GJAO_963_MONOMER or MetaCyc_GJAO_4310_MONOMER

445. MNXR6836_i, EC 1.1.1.131
   H(+) + D-mannuronate + NADPH ⇌ D-mannonate + NADP(+)  (intracellular)
   Genes: MetaCyc_GJAO_1716_MONOMER

446. MNXR37188_i, EC 1.1.1.57
   H(+) + NADH(2-) + keto-D-fructuronate ⇌ D-mannonate + NAD(+)  (intracellular)
   Genes: MetaCyc_GJAO_4814_MONOMER

447. RXN-13909
   q-10-formyldihydrofolate: C20H19N7O7 + NADH(2-) + H(+) ⇌ 10-formyltetrahydrofolate(2-) + NAD(+)  (intracellular)
   Genes: MetaCyc_GJAO_493_MONOMER

448. MNXR62026_i, EC 2.1.2.9
   (6S)-5,6,7,8-tetrahydrofolate + N-formylmethionyl-tRNA(fMet) ⇌ 10-formyltetrahydrofolate(2-) + L-methionyl-tRNA(fMet)  (intracellular)
   Genes: MetaCyc_GJAO_3685_MONOMER

449. MNXR37719_i, EC 1.5.1.-
   5,6,7,8-tetrahydrobiopterin + NAD(+) ⇌ H(+) + NADH(2-) + 7,8-dihydrobiopterin  (intracellular)
   Genes: MetaCyc_GJAO_493_MONOMER

450. MNXR37718_i, EC 4.2.1.96
   4a-hydroxytetrahydrobiopterin ⇌ H2O + 7,8-dihydrobiopterin  (intracellular)

451. RXN66-479
   phytenal: C20H38O + NAD(+) + H2O ⇌ phytenate: C20H37O2 + NADH(2-) + 2 H(+)  (intracellular)

452. RXN0-7024
   (-)-ureidoglycolate + NAD(+) ⇌ oxalurate + NADH(2-) + H(+)  (intracellular)
   Genes: MetaCyc_GJAO_464_MONOMER

453. 3alpha,7alpha,12alpha-Trihydroxy-5beta-cholanate:NAD+ 7-oxidoreductase (MNXR6858_i), EC 1.1.1.159
   H(+) + NADH(2-) + 3alpha,12alpha-dihydroxy-7-oxo-5beta-cholanate ⇌ cholate + NAD(+)  (intracellular)
   Genes: MetaCyc_GJAO_1758_MONOMER

454. MNXR21502_i, EC 1.1.1.-
   H(+) + NADH(2-) + 3-dehydrocholate ⇌ cholate + NAD(+)  (intracellular)

455. 3alpha,7alpha,12alpha-trihydroxy-5beta-cholanate:NADP+ 12-oxidoreductase (MNXR7088_i), EC 1.1.1.176
   H(+) + 3alpha,7alpha-dihydroxy-12-oxo-5beta-cholanate + NADPH ⇌ cholate + NADP(+)  (intracellular)

456. L-serine:NADP+ 3-oxidoreductase (MNXR3337_i), EC 1.1.1.276
   2 H(+) + L-3-oxoalaninate + NADPH ⇌ NADP(+) + L-serine  (intracellular)
   Genes: MetaCyc_GJAO_1713_MONOMER

457. MNXR21506_i, EC 1.1.1.100
   H(+) + a 3-oxo-glutaryl-[acp] methyl ester + NADPH ⇌ a 3R-hydroxyglutaryl-[acp] methyl ester + NADP(+)  (intracellular)

458. MNXR21507_i, EC 4.2.1.59
   a 3R-hydroxyglutaryl-[acp] methyl ester ⇌ an enoylglutaryl-[acp] methyl ester + H2O  (intracellular)

459. MNXR21510_i, EC 1.1.1.100
   H(+) + a 3-oxo-pimelyl-[acp] methyl ester + NADPH ⇌ a 3R-hydroxypimelyl-[acp] methyl ester + NADP(+)  (intracellular)

460. MNXR21511_i, EC 4.2.1.59
   a 3R-hydroxypimelyl-[acp] methyl ester ⇌ an enoylpimelyl-[acp] methyl ester + H2O  (intracellular)

461. MNXR20300_i, EC 1.3.1.34
   H(+) + trans-Δ2, cis-Δ4-decadienoyl-CoA + NADPH ⇌ NADP(+) + trans-dec-2-enoyl-CoA  (intracellular)
   Genes: MetaCyc_GJAO_3496_MONOMER

462. MNXR22954_i, EC 1.3.1.34
   H(+) + NADP(+) + a trans-3-enoyl-CoA ⇌ a 2-trans-4-cis-dienoyl-CoA + NADPH  (intracellular)
   Genes: MetaCyc_GJAO_3496_MONOMER

463. MNXR63690_i, EC 1.3.1.84
   H(+) + NADPH + acryloyl-CoA(4-) ⇌ NADP(+) + propanoyl-CoA  (intracellular)
   Genes: MetaCyc_GJAO_306_MONOMER

464. MNXR62082_i, EC 2.3.1.-
   phosphate + propanoyl-CoA ⇌ CoA + propanoyl phosphate  (intracellular)
   Genes: MetaCyc_GJAO_2516_MONOMER

465. MNXR63834_i, EC 2.3.1.176
   CoA + 3α,7α-dihydroxy-24-oxo-5β-cholestanoyl CoA ⇌ chenodeoxycholoyl-CoA + propanoyl-CoA  (intracellular)
   Genes: MetaCyc_GJAO_2560_MONOMER or MetaCyc_GJAO_4311_MONOMER

466. MNXR61505_i, EC 2.3.1.176
   CoA + 3alpha,7alpha,12alpha-trihydroxy-24-oxo-5beta-cholestan-26-oyl-CoA(4-) ⇌ choloyl-CoA + propanoyl-CoA  (intracellular)
   Genes: MetaCyc_GJAO_2560_MONOMER or MetaCyc_GJAO_4311_MONOMER

467. MNXR61996_i, EC 2.3.1.-
   formate + propanoyl-CoA ⇌ CoA + 2-oxobutanoate  (intracellular)
   Genes: MetaCyc_GJAO_3527_MONOMER

468. MNXR63654_i
   H(+) + CoA + ATP + NADPH + 3-hydroxypropanoate ⇌ diphosphate(3-) + AMP + H2O + NADP(+) + propanoyl-CoA  (intracellular)
   Genes: MetaCyc_GJAO_306_MONOMER

469. MNXR62077_i, EC 6.2.1.17
   diphosphate(3-) + AMP + propanoyl-CoA ⇌ CoA + ATP + propionate  (intracellular)
   Genes: MetaCyc_GJAO_306_MONOMER

470. MNXR61478_i, EC 2.3.3.5
   H2O + oxaloacetate + propanoyl-CoA ⇌ H(+) + CoA + (2S,3S)-2-methylcitrate(3-)  (intracellular)
   Genes: MetaCyc_GJAO_304_MONOMER

471. MNXR33677_i, EC 4.2.1.79
   (Z)-but-2-ene-1,2,3-tricarboxylate + H2O ⇌ (2S,3S)-2-methylcitrate(3-)  (intracellular)
   Genes: MetaCyc_GJAO_305_MONOMER

472. MNXR34061_i, EC 4.2.1.117
   H2O + trans-2-methylaconitate ⇌ (2S,3S)-2-methylcitrate(3-)  (intracellular)
   Genes: MetaCyc_GJAO_305_MONOMER

473. NADPH2:quinone oxidoreductase (MNXR35716_i), EC 1.6.5.5
   a quinone + NADPH ⇌ NADP(+) + semiquinone  (intracellular)
   Genes: MetaCyc_GJAO_3436_MONOMER

474. 2-dehydro-D-gluconate:NADP+ 2-oxidoreductase (MNXR1609_i), EC 1.1.1.274
   H(+) + NADPH + 2,5-didehydro-D-gluconate ⇌ NADP(+) + 2-dehydro-D-gluconate  (intracellular)
   Genes: MetaCyc_GJAO_216_MONOMER